De Novo Triacylglycerol Biosynthesis TG(i-20:0/i-16:0/17:0) (PW149573)

Organism: Mus musculus
Category: Metabolic
Propagated by homology from PW041385

Description:
A triglyceride (TG, triacylglycerol, TAG, or triacylglyceride) is an ester derived from glycerol and three fatty acids. Triglycerides are the main constituents of body fat in humans and other animals, as well as vegetable fat. They are also present in the blood to enable the bidirectional transference of adipose fat and blood glucose from the liver, and are a major component of human skin oils. (Wikipedia) De novo biosynthesis of triglycerides is also known as the phosphatidic acid pathway, and it is mainly associated with the liver and adipose tissue. All membrane-localized enzymes are coloured dark green in the image. First, dihydroxyacetone phosphate (or glycerone phosphate) from glycolysis is used by the cytosolic enzyme glycerol-3-phosphate dehydrogenase [NAD(+)] to synthesize sn-glycerol 3-phosphate. Second, the mitochondrial outer membrane enzyme glycerol-3-phosphate acyltransferase esterifies an acyl-group to the sn-1 position of sn-glycerol 3-phosphate to form 1-acyl-sn-glycerol 3-phosphate (lysophosphatidic acid or LPA). The next three steps are localized to the endoplasmic reticulum membrane. The enzyme 1-acyl-sn-glycerol-3-phosphate acyltransferase converts LPA into phosphatidic acid (1,2-diacyl-sn-glycerol 3-phosphate) by esterifying an acyl-group to the sn-2 position of the glycerol backbone. Next, magnesium-dependent phosphatidate phosphatase catalyzes the conversion of phosphatidic acid into diacylglycerol. Last, the enzyme diacylglycerol O-acyltransferase synthesizes triacylglycerol from diacylglycerol and a fatty acyl-CoA.

Reactions among these elements:
1. Dihydroxyacetone phosphate + NADH => Glycerol 3-phosphate + NAD; enzyme: Glycerol-3-phosphate dehydrogenase [NAD(+)], cytoplasmic (Gpd1)
2. Isoeicosanoyl-CoA + Glycerol 3-phosphate => Coenzyme A + LysoPA(i-20:0/0:0); enzyme: Glycerol-3-phosphate acyltransferase (Gpam)
3. LysoPA(i-20:0/0:0) + Isohexadecanoyl-CoA => Coenzyme A + PA(i-20:0/i-16:0); enzyme: 1-Acyl-sn-glycerol-3-phosphate acyltransferase (Agpat2)
4. PA(i-20:0/i-16:0) + Water => DG(i-20:0/i-16:0/0:0) + Phosphate; enzyme: Phosphatidate phosphatase (Lpin1)
5. DG(i-20:0/i-16:0/0:0) + Heptadecanoyl-CoA => TG(i-20:0/i-16:0/17:0) + Coenzyme A; enzyme: Diacylglycerol O-acyltransferase

Proteins:
Glycerol-3-phosphate dehydrogenase [NAD(+)], cytoplasmic (Gpd1, P13707)

Metabolites:
Coenzyme A; DG(i-20:0/i-16:0/0:0); Dihydroxyacetone phosphate; Glycerol 3-phosphate; Heptadecanoyl-CoA; Hydrogen Ion; Isoeicosanoyl-CoA; Isohexadecanoyl-CoA; LysoPA(i-20:0/0:0); NAD; NADH; PA(i-20:0/i-16:0); Phosphate; TG(i-20:0/i-16:0/17:0); Water